AGORA 1.03 Bacteroides sp. 20_3: Purine catabolism
Organism: Bacteroides sp. 20_3
13 reactions and 9 genes.

1. 5aizc decarboxylase
   5-amino-1-(5-phospho-D-ribosyl)imidazole-4-carboxylate + H+ → 5-amino-1-(5-phospho-D-ribosyl)imidazole + CO2  (cytosol)
   Genes: 469591.4.peg.4808

2. adenosine hydrolase, EC 3.2.2.1, 3.2.2.7, 3.2.2.8
   Adenosine + H2O → Adenine + D-ribose  (cytosol)
   Genes: 469591.4.peg.1642

3. Purine-Nucleoside Phosphorylase (Deoxyadenosine), EC 2.4.2.1
   2-deoxyadenosine + phosphate ⇌ 2-Deoxy-D-ribose 1-phosphate + Adenine  (cytosol)
   Genes: 469591.4.peg.2671 or 469591.4.peg.3992

4. Purine-Nucleoside Phosphorylase (Deoxyguanosine), EC 2.4.2.1, 2.4.2.4
   Deoxyguanosine + phosphate ⇌ 2-Deoxy-D-ribose 1-phosphate + Guanine  (cytosol)
   Genes: 469591.4.peg.2671 or 469591.4.peg.3992

5. Purine-Nucleoside Phosphorylase (Deoxyinosine), EC 2.4.2.1, 2.4.2.4
   Deoxyinosine + phosphate ⇌ 2-Deoxy-D-ribose 1-phosphate + Hypoxanthine  (cytosol)
   Genes: 469591.4.peg.2671 or 469591.4.peg.3992

6. Purine-Nucleoside Phosphorylase (Inosine), EC 2.4.2.1, 2.4.2.15
   Inosine + phosphate ⇌ Hypoxanthine + alpha-D-Ribose 1-phosphate  (cytosol)
   Genes: 469591.4.peg.2671 or 469591.4.peg.3992

7. Purine-Nucleoside Phosphorylase (Guanosine), EC 2.4.2.1, 2.4.2.15
   Guanosine + phosphate ⇌ Guanine + alpha-D-Ribose 1-phosphate  (cytosol)
   Genes: 469591.4.peg.2671 or 469591.4.peg.3992

8. Guanine Deaminase, EC 3.5.4.3
   Guanine + H2O + H+ → Ammonium + Xanthine  (cytosol)
   Genes: 469591.4.peg.2631

9. xanthine phosphoribosyltransferase, EC 2.4.2.22, 2.4.2.8
   5-Phospho-alpha-D-ribose 1-diphosphate + Xanthine → Diphosphate + Xanthosine 5-phosphate  (cytosol)
   Genes: 469591.4.peg.1844 or 469591.4.peg.2188

10. R06605 (unclear reaction, KEGG)
   5-Hydroxy-2-oxo-4-ureido-2,5-dihydro-1H-imidazole-5-carboxylate + H+ → (R)-Allantoin + CO2  (cytosol)

11. 2-oxo-4-hydroxy-4-carboxy-5-ureidoimidazoline decarboxylase
   5-Hydroxy-2-oxo-4-ureido-2,5-dihydro-1H-imidazole-5-carboxylate + H+ → Allantoin + CO2  (cytosol)

12. RE3352C
   5-Hydroxyisourate + H2O ⇌ Allantoin + CO2  (cytosol)

13. 5-Nucleotidase (IMP), EC 3.1.3.5, 3.1.3.99
   H2O + IMP → Inosine + phosphate  (cytosol)
   Genes: 469591.4.peg.1731 or 469591.4.peg.2259